Cardiolipin Biosynthesis CL(14:0/21:0/22:0/23:0) (SMP0202442)

Organism: Homo sapiens
Category: Metabolite Pathway / Metabolic

Description:
Cardiolipin (CL) is an important component of the inner mitochondrial membrane where it constitutes about 20% of the total lipid composition. It is essential for the optimal function of numerous enzymes that are involved in mitochondrial energy metabolism (Wikipedia). Cardiolipin biosynthesis occurs mainly in the mitochondria, but there also exists an alternative synthesis route for CDP-diacylglycerol that takes place in the endoplasmic reticulum. This second route may supplement this pathway. All membrane-localized enzymes are coloured dark green in the image. First, dihydroxyacetone phosphate (or glycerone phosphate) from glycolysis is used by the cytosolic enzyme glycerol-3-phosphate dehydrogenase [NAD(+)] to synthesize sn-glycerol 3-phosphate. Second, the mitochondrial outer membrane enzyme glycerol-3-phosphate acyltransferase esterifies an acyl-group to the sn-1 position of sn-glycerol 3-phosphate to form 1-acyl-sn-glycerol 3-phosphate (lysophosphatidic acid or LPA). Third, the enzyme 1-acyl-sn-glycerol-3-phosphate acyltransferase converts LPA into phosphatidic acid (PA or 1,2-diacyl-sn-glycerol 3-phosphate) by esterifying an acyl-group to the sn-2 position of the glycerol backbone. PA is then transferred to the inner mitochondrial membrane to continue cardiolipin synthesis. Fourth, magnesium-dependent phosphatidate cytidylyltransferase catalyzes the conversion of PA into CDP-diacylglycerol. Fifth, CDP-diacylglycerol--glycerol-3-phosphate 3-phosphatidyltransferase synthesizes phosphatidylglycerophosphate (PGP). Sixth, phosphatidylglycerophosphatase and protein-tyrosine phosphatase dephosphorylates PGP to form phosphatidylglycerol (PG). Last, cardiolipin synthase catalyzes the synthesis of cardiolipin by transferring a phosphatidyl group from a second CDP-diacylglycerol to PG. It requires a divalent metal cation cofactor.

References:
PMID 16678169, PMID 21173190, PMID 22409430, PMID 18238778, PMID 16460752, PMID 24549054, PMID 7772607, PMID 14702039, PMID 17974005